A KEGG organism pathway
Organism: Mycoplasmoides gallisepticum F (Prokaryotes > Bacteria > Mycoplasmatota > Mycoplasmoides)
Derived from the reference map by orthology, which does not show that the pathway is active here.

Reactions:
* Enzyme N6-(dihydrolipoyl)lysine => Enzyme N6-(lipoyl)lysine. Enzyme N6-(dihydrolipoyl)lysine + NAD+ <=> Enzyme N6-(lipoyl)lysine + NADH + H+ (R07618, EC 1.8.1.4). Catalysed by dihydrolipoyl dehydrogenase: lpd (MGF_2598).
* (S)-Methylmalonate semialdehyde => Methylmalonate. (S)-Methylmalonate semialdehyde + NAD+ + H2O <=> Methylmalonate + NADH + H+ (R03869, EC 1.2.1.3). Catalysed by aldehyde dehydrogenase (NAD+): MGF_5586.

The pathway described above: Valine, leucine and isoleucine degradation - Mycoplasmoides gallisepticum F
KEGG pathway mgf00280
Class: Metabolism > Amino acid metabolism
